A KEGG organism pathway
Organism: Bacillus sp. B25(2016b) (Prokaryotes > Bacteria > Bacilli > Bacillus)
Projected from a reference pathway through KEGG orthologs, so not all of it need apply to this organism.
Only part of this genome's gene assignments is listed here.

Reactions
* D-Alanine + (DAG)1 (Glc)2 (GlcNAc)1 (Gro)2 (*)1 (P)2 => (Ala)1 (DAG)1 (Glc)2 (GlcNAc)1 (Gro)2 (*)1 (P)2. ATP + D-Alanine + G13185 <=> AMP + Diphosphate + G13186 (R12812, EC 6.1.1.13). Catalysed by membrane protein involved in D-alanine export: BAQ53_06515.
* D-Alanine + (DAG)1 (Gal)2 (Glc)1 (Gro)2 (*)1 (P)2 => (Ala)1 (DAG)1 (Gal)2 (Glc)1 (Gro)2 (*)1 (P)2. ATP + D-Alanine + G13192 <=> AMP + Diphosphate + G13193 (R12904, EC 6.1.1.13). Catalysed by membrane protein involved in D-alanine export: BAQ53_06515.
* D-Alanine + alpha-Glycosylated WTA => (Ala)1 (Glc)1 (GlcNAc)1 (Gro)2 (ManNAc)1 (*)1 (P)2 (PP-Und)1. ATP + D-Alanine + alpha-Glycosylated WTA <=> AMP + Diphosphate + G13180 (R12863, EC 6.1.1.13). Catalysed by membrane protein involved in D-alanine export: BAQ53_06515.
* D-Alanine + beta-Glycosylated WTA => (Ala)1 (Glc)1 (GlcNAc)1 (Gro)1 (ManNAc)1 (Rib-ol)2 (*)1 (P)3 (PP-Und)1. ATP + D-Alanine + beta-Glycosylated WTA <=> AMP + Diphosphate + G13171 (R12867, EC 6.1.1.13). Catalysed by membrane protein involved in D-alanine export: BAQ53_06515.
* D-Alanine + alpha-O-GlcNAcylated WTA => (Ala)1 (GlcNAc)2 (Gro)2 (ManNAc)1 (Rib-ol)1 (*)1 (P)3 (PP-Und)1. ATP + D-Alanine + alpha-O-GlcNAcylated WTA <=> AMP + Diphosphate + G13175 (R12871, EC 6.1.1.13). Catalysed by membrane protein involved in D-alanine export: BAQ53_06515.
* D-Alanine + beta-O-GlcNAcylated WTA => (Ala)1 (GlcNAc)2 (Gro)2 (ManNAc)1 (Rib-ol)1 (*)1 (P)3 (PP-Und)1. ATP + D-Alanine + beta-O-GlcNAcylated WTA <=> AMP + Diphosphate + G13177 (R12873, EC 6.1.1.13). Catalysed by membrane protein involved in D-alanine export: BAQ53_06515.
* D-Alanine + (GlcNAc)2 (Gro)2 (ManNAc)1 (Rib-ol)1 (*)1 (P)3 (PP-Und)1 => (Ala)1 (GlcNAc)2 (Gro)2 (ManNAc)1 (Rib-ol)1 (*)1 (P)3 (PP-Und)1. ATP + D-Alanine + G13178 <=> AMP + Diphosphate + G13179 (R12875, EC 6.1.1.13). Catalysed by membrane protein involved in D-alanine export: BAQ53_06515.

This pathway is Teichoic acid biosynthesis - Bacillus sp. B25(2016b).
KEGG pathway babz00552
Class: Metabolism > Glycan biosynthesis and metabolism
